Folate transport and metabolism - Burkholderia thailandensis H0587
KEGG pathway btz04981
Organism: Burkholderia thailandensis H0587 (Prokaryotes > Bacteria > Betaproteobacteria > Burkholderia)
Genes are placed on KEGG's reference pathway by orthology. The organism may not use every step.
Class: Organismal Systems > Digestive system

[Genes]
  BTL_144: 5-formyltetrahydrofolate cyclo-ligase [K01934; EC 6.3.3.2]
  BTL_1368: dihydrofolate reductase family protein [K00287; EC 1.5.1.3]
  BTL_1071: beta-eliminating lyase family protein [K00600; EC 2.1.2.1]
  glyA2 (BTL_4638): serine hydroxymethyltransferase 2 [K00600; EC 2.1.2.1]
  thyA (BTL_1374): thymidylate synthase [K00560; EC 2.1.1.45]
  BTL_4037: thymidylate synthase family protein [K00560; EC 2.1.1.45]
  metH (BTL_1): methionine synthase [K00548; EC 2.1.1.13]
  BTL_3367: homocysteine S-methyltransferase family protein [K00548; EC 2.1.1.13]
